# 2-Oxocarboxylic acid metabolism - Candidatus Desulforudis audaxviator
KEGG pathway dau01210
Organism: Candidatus Desulforudis audaxviator (Prokaryotes > Bacteria > Clostridia > Desulforudis)
Derived from the reference map by orthology, which does not show that the pathway is active here.
Class: Pathway map

2-Oxocarboxylic acids, also called 2-oxo acids and alpha-keto acids, are the most elementary set of metabolites that includes pyruvate (2-oxopropanoate), 2-oxobutanoate, oxaloacetate (2-oxosuccinate) and 2-oxoglutarate. This diagram illustrates the architecture of chain extension and modification reaction modules for 2-oxocarboxylic acids. The chain extension module RM001 is a tricarboxylic pathway where acetyl-CoA derived carbon is used to extend the chain length by one. The chain modification modules RM002 (including RM032) and RM033, together with a reductive amination step (RC00006 or RC00036), generate basic and branched-chain amino acids, respectively. The modification module RM030 is used in the biosynthesis of glucosinolates, a class of plant secondary metabolites, for conversion to oxime followed by addition of thio-glucose moiety. Furthermore, the chain extension from 2-oxoadipate to 2-oxosuberate is followed by coenzyme B biosynthesis in methonogenic archaea.

Valine/isoleucine biosynthesis, pyruvate => valine / 2-oxobutanoate => isoleucine (module M00019, complete in this genome):
Step 1: Pyruvate => (S)-2-Acetolactate. (S)-2-Acetolactate + CO2 <=> 2 Pyruvate (R00226, EC 2.2.1.6). Catalysed by acetolactate synthase I/II/III large subunit: Daud_0352; acetolactate synthase I/III small subunit: Daud_0353.
Step 2: (S)-2-Acetolactate <=> 3-Hydroxy-3-methyl-2-oxobutanoic acid (R05071, EC 1.1.1.86). Catalysed by ketol-acid reductoisomerase: Daud_0354.
Step 3: 3-Hydroxy-3-methyl-2-oxobutanoic acid => (R)-2,3-Dihydroxy-3-methylbutanoate. (R)-2,3-Dihydroxy-3-methylbutanoate + NADP+ <=> 3-Hydroxy-3-methyl-2-oxobutanoic acid + NADPH + H+ (R04440, EC 1.1.1.86). Catalysed by ketol-acid reductoisomerase: Daud_0354.
* Alternative to steps 2-3: (S)-2-Acetolactate => (R)-2,3-Dihydroxy-3-methylbutanoate. (R)-2,3-Dihydroxy-3-methylbutanoate + NADP+ <=> (S)-2-Acetolactate + NADPH + H+ (R04439, EC 1.1.1.86). Catalysed by ketol-acid reductoisomerase: Daud_0354.
Step 4: (R)-2,3-Dihydroxy-3-methylbutanoate => 3-Methyl-2-oxobutanoic acid. (R)-2,3-Dihydroxy-3-methylbutanoate <=> 3-Methyl-2-oxobutanoic acid + H2O (R04441, EC 4.2.1.9). Catalysed by dihydroxy-acid dehydratase: Daud_0540.
Step 5: 3-Methyl-2-oxobutanoic acid <=> L-Valine. L-Valine + 2-Oxoglutarate <=> 3-Methyl-2-oxobutanoic acid + L-Glutamate (R01214, EC 2.6.1.42). Catalysed by branched-chain amino acid aminotransferase: Daud_0351, Daud_2032.
Step 6: New starting compound: 2-Oxobutanoate => (S)-2-Aceto-2-hydroxybutanoate. Pyruvate + 2-Oxobutanoate <=> (S)-2-Aceto-2-hydroxybutanoate + CO2 (R08648, EC 2.2.1.6). Catalysed by acetolactate synthase I/II/III large subunit: Daud_0352; acetolactate synthase I/III small subunit: Daud_0353.
Step 7: (S)-2-Aceto-2-hydroxybutanoate <=> (R)-3-Hydroxy-3-methyl-2-oxopentanoate (R05069, EC 1.1.1.86). Catalysed by ketol-acid reductoisomerase: Daud_0354.
Step 8: (R)-3-Hydroxy-3-methyl-2-oxopentanoate => (R)-2,3-Dihydroxy-3-methylpentanoate. (R)-2,3-Dihydroxy-3-methylpentanoate + NADP+ <=> (R)-3-Hydroxy-3-methyl-2-oxopentanoate + NADPH + H+ (R05068, EC 1.1.1.86). Catalysed by ketol-acid reductoisomerase: Daud_0354.
Step 9: (R)-2,3-Dihydroxy-3-methylpentanoate => (S)-3-Methyl-2-oxopentanoic acid. (R)-2,3-Dihydroxy-3-methylpentanoate <=> (S)-3-Methyl-2-oxopentanoic acid + H2O (R05070, EC 4.2.1.9). Catalysed by dihydroxy-acid dehydratase: Daud_0540.
Step 10: (S)-3-Methyl-2-oxopentanoic acid <=> L-Isoleucine. L-Isoleucine + 2-Oxoglutarate <=> (S)-3-Methyl-2-oxopentanoic acid + L-Glutamate (R02199, EC 2.6.1.42). Catalysed by branched-chain amino acid aminotransferase: Daud_0351, Daud_2032.

Ornithine biosynthesis, glutamate => ornithine (module M00028, complete in this genome):
Step 1: L-Glutamate => N-Acetyl-L-glutamate. Acetyl-CoA + L-Glutamate <=> CoA + N-Acetyl-L-glutamate (R00259, EC 2.3.1.1). Catalysed by amino-acid N-acetyltransferase: Daud_1142; glutamate N-acetyltransferase / amino-acid N-acetyltransferase: Daud_0340.
Step 2: N-Acetyl-L-glutamate => N-Acetyl-L-glutamate 5-phosphate. ATP + N-Acetyl-L-glutamate <=> ADP + N-Acetyl-L-glutamate 5-phosphate (R02649, EC 2.7.2.8). Catalysed by acetylglutamate kinase: Daud_0341.
Step 3: N-Acetyl-L-glutamate 5-phosphate => N-Acetyl-L-glutamate 5-semialdehyde. N-Acetyl-L-glutamate 5-semialdehyde + Orthophosphate + NADP+ <=> N-Acetyl-L-glutamate 5-phosphate + NADPH + H+ (R03443, EC 1.2.1.38). Catalysed by N-acetyl-gamma-glutamyl-phosphate reductase: Daud_0339.
Step 4: N-Acetyl-L-glutamate 5-semialdehyde => N-Acetylornithine. N-Acetylornithine + 2-Oxoglutarate <=> N-Acetyl-L-glutamate 5-semialdehyde + L-Glutamate (R02283, EC 2.6.1.11). Catalysed by acetylornithine/N-succinyldiaminopimelate aminotransferase: Daud_0342.
Step 5: N-Acetylornithine => L-Ornithine. N-Acetylornithine + L-Glutamate <=> L-Ornithine + N-Acetyl-L-glutamate (R02282, EC 2.3.1.35). Catalysed by glutamate N-acetyltransferase / amino-acid N-acetyltransferase: Daud_0340.

Leucine biosynthesis, 2-oxoisovalerate => 2-oxoisocaproate (module M00432, complete in this genome):
Step 1: 3-Methyl-2-oxobutanoic acid + Acetyl-CoA => alpha-Isopropylmalate. alpha-Isopropylmalate + CoA <=> Acetyl-CoA + 3-Methyl-2-oxobutanoic acid + H2O (R01213, EC 2.3.3.13). Catalysed by 2-isopropylmalate synthase: Daud_0355, Daud_0358.
Step 2: alpha-Isopropylmalate => (2R,3S)-3-Isopropylmalate. alpha-Isopropylmalate <=> 2-Isopropylmaleate + H2O (R03968, EC 4.2.1.33). Catalysed by 3-isopropylmalate/(R)-2-methylmalate dehydratase large subunit: Daud_0356, Daud_1036; 3-isopropylmalate/(R)-2-methylmalate dehydratase small subunit: Daud_0357, Daud_1037. Then: (2R,3S)-3-Isopropylmalate <=> 2-Isopropylmaleate + H2O (R04001, EC 4.2.1.33). Catalysed by 3-isopropylmalate/(R)-2-methylmalate dehydratase large subunit: Daud_0356, Daud_1036; 3-isopropylmalate/(R)-2-methylmalate dehydratase small subunit: Daud_0357, Daud_1037.
Step 3: (2R,3S)-3-Isopropylmalate => 4-Methyl-2-oxopentanoate. (2R,3S)-3-Isopropylmalate + NAD+ <=> (2S)-2-Isopropyl-3-oxosuccinate + NADH + H+ (R04426, EC 1.1.1.85). Catalysed by 3-isopropylmalate dehydrogenase: Daud_1279. Then: 4-Methyl-2-oxopentanoate + CO2 <=> (2S)-2-Isopropyl-3-oxosuccinate (R01652). Non-enzymatic.

Isoleucine biosynthesis, pyruvate => 2-oxobutanoate (module M00535, partly present):
Step 1: Pyruvate => (R)-2-Methylmalate. Reaction R07399. No gene is listed for this step.
Step 2: (R)-2-Methylmalate => 2-Methylmaleate. (R)-2-Methylmalate <=> 2-Methylmaleate + H2O (R03896, EC 4.2.1.35). Catalysed by 3-isopropylmalate/(R)-2-methylmalate dehydratase large subunit: Daud_0356, Daud_1036; 3-isopropylmalate/(R)-2-methylmalate dehydratase small subunit: Daud_0357, Daud_1037.
Step 3: 2-Methylmaleate => D-erythro-3-Methylmalate. 2-Methylmaleate + H2O <=> D-erythro-3-Methylmalate (R03898, EC 4.2.1.35). Catalysed by 3-isopropylmalate/(R)-2-methylmalate dehydratase large subunit: Daud_0356, Daud_1036; 3-isopropylmalate/(R)-2-methylmalate dehydratase small subunit: Daud_0357, Daud_1037.
Step 4: D-erythro-3-Methylmalate => 2-Oxobutanoate. 2-Oxobutanoate + CO2 + NADH + H+ <=> D-erythro-3-Methylmalate + NAD+ (R00994, EC 1.1.1.85). Catalysed by 3-isopropylmalate dehydrogenase: Daud_1279.

Further reactions:
* Isocitrate => 2-Oxoglutarate. Isocitrate + NAD+ <=> 2-Oxoglutarate + CO2 + NADH + H+ (R00709, EC 1.1.1.41). Catalysed by isocitrate dehydrogenase (NAD+): Daud_1038.
* L-Aspartate => 4-Phospho-L-aspartate. ATP + L-Aspartate <=> ADP + 4-Phospho-L-aspartate (R00480, EC 2.7.2.4). Catalysed by aspartate kinase: Daud_1075.
* 4-Phospho-L-aspartate => L-Aspartate 4-semialdehyde. L-Aspartate 4-semialdehyde + Orthophosphate + NADP+ <=> 4-Phospho-L-aspartate + NADPH + H+ (R02291, EC 1.2.1.11). Catalysed by aspartate-semialdehyde dehydrogenase: Daud_0945.
* Links 2-Oxoglutarate + L-Phenylalanine and L-Glutamate + Phenylpyruvate. L-Phenylalanine + 2-Oxoglutarate <=> Phenylpyruvate + L-Glutamate (R00694, EC 2.6.1.1). Catalysed by aspartate aminotransferase: Daud_1602.
* Links 2-Oxoglutarate + L-Tyrosine and L-Glutamate + 3-(4-Hydroxyphenyl)pyruvate. L-Tyrosine + 2-Oxoglutarate <=> 3-(4-Hydroxyphenyl)pyruvate + L-Glutamate (R00734, EC 2.6.1.1). Catalysed by aspartate aminotransferase: Daud_1602.
* 2-Oxoglutarate => Succinyl-CoA. 2 Reduced ferredoxin + Succinyl-CoA + CO2 + 2 H+ <=> 2 Oxidized ferredoxin + 2-Oxoglutarate + CoA (R01197, EC 1.2.7.11, 1.2.7.3). Catalysed by 2-oxoglutarate/2-oxoacid ferredoxin oxidoreductase subunit alpha: Daud_1608, Daud_2075; 2-oxoglutarate/2-oxoacid ferredoxin oxidoreductase subunit beta: Daud_1607; 2-oxoglutarate ferredoxin oxidoreductase subunit delta: Daud_1609, Daud_2072; 2-oxoglutarate ferredoxin oxidoreductase subunit gamma: Daud_1606, Daud_2073.
* Pyruvate => Acetyl-CoA. 2 Reduced ferredoxin + Acetyl-CoA + CO2 + 2 H+ <=> 2 Oxidized ferredoxin + Pyruvate + CoA (R01196, EC 1.2.7.1, 1.2.7.11). Catalysed by pyruvate ferredoxin oxidoreductase alpha subunit: Daud_1962, Daud_1966; pyruvate ferredoxin oxidoreductase beta subunit: Daud_1961, Daud_1965; pyruvate ferredoxin oxidoreductase delta subunit: Daud_1963; pyruvate ferredoxin oxidoreductase gamma subunit: Daud_1964; 2-oxoglutarate/2-oxoacid ferredoxin oxidoreductase subunit alpha: Daud_1608, Daud_2075; 2-oxoglutarate/2-oxoacid ferredoxin oxidoreductase subunit beta: Daud_1607.
* 2-Oxobutanoate => Propanoyl-CoA. 2 Oxidized ferredoxin + 2-Oxobutanoate + CoA <=> 2 Reduced ferredoxin + Propanoyl-CoA + CO2 + 2 H+ (R01199, EC 1.2.7.1). Catalysed by pyruvate ferredoxin oxidoreductase alpha subunit: Daud_1962, Daud_1966; pyruvate ferredoxin oxidoreductase beta subunit: Daud_1961, Daud_1965; pyruvate ferredoxin oxidoreductase delta subunit: Daud_1963; pyruvate ferredoxin oxidoreductase gamma subunit: Daud_1964.
* 2-Oxobutanoate <=> (S)-2-Aminobutanoate. (S)-2-Aminobutanoate + 2-Oxoglutarate <=> 2-Oxobutanoate + L-Glutamate (R10991, EC 2.6.1.42). Catalysed by branched-chain amino acid aminotransferase: Daud_0351, Daud_2032.
* Oxaloacetate <=> L-Aspartate. L-Aspartate + 2-Oxoglutarate <=> Oxaloacetate + L-Glutamate (R00355, EC 2.6.1.1). Catalysed by aspartate aminotransferase: Daud_1602.
* alpha-Isopropylmalate => (2R,3S)-3-Isopropylmalate. (2R,3S)-3-Isopropylmalate <=> alpha-Isopropylmalate (R10170, EC 4.2.1.33). Catalysed by 3-isopropylmalate/(R)-2-methylmalate dehydratase large subunit: Daud_0356, Daud_1036; 3-isopropylmalate/(R)-2-methylmalate dehydratase small subunit: Daud_0357, Daud_1037.
* (2R,3S)-3-Isopropylmalate => 4-Methyl-2-oxopentanoate. (2R,3S)-3-Isopropylmalate + NAD+ <=> 4-Methyl-2-oxopentanoate + CO2 + NADH + H+ (R10052, EC 1.1.1.85). Catalysed by 3-isopropylmalate dehydrogenase: Daud_1279.
* 4-Methyl-2-oxopentanoate <=> L-Leucine. L-Leucine + 2-Oxoglutarate <=> 4-Methyl-2-oxopentanoate + L-Glutamate (R01090, EC 2.6.1.42). Catalysed by branched-chain amino acid aminotransferase: Daud_0351, Daud_2032.
* 2-(2'-Methylthio)ethylmalic acid <=> 3-(2'-Methylthio)ethylmalic acid (R08620, EC 4.2.1.170). Catalysed by 3-isopropylmalate/(R)-2-methylmalate dehydratase large subunit: Daud_0356, Daud_1036.
* Links 2-Oxo-5-methylthiopentanoic acid and Homomethionine. 2-Oxo-5-methylthiopentanoic acid + L-Amino acid <=> Homomethionine + 2-Oxo acid (R08622, EC 2.6.1.-). Catalysed by branched-chain amino acid aminotransferase: Daud_0351, Daud_2032.
* 2-(3'-Methylthio)propylmalic acid <=> 3-(3'-Methylthio)propylmalic acid (R08624, EC 4.2.1.170). Catalysed by 3-isopropylmalate/(R)-2-methylmalate dehydratase large subunit: Daud_0356, Daud_1036.
* Links 2-Oxo-6-methylthiohexanoic acid and Dihomomethionine. 2-Oxo-6-methylthiohexanoic acid + L-Amino acid <=> Dihomomethionine + 2-Oxo acid (R08626, EC 2.6.1.-). Catalysed by branched-chain amino acid aminotransferase: Daud_0351, Daud_2032.
* 2-(4'-Methylthio)butylmalic acid <=> 3-(4'-Methylthio)butylmalic acid (R08628, EC 4.2.1.170). Catalysed by 3-isopropylmalate/(R)-2-methylmalate dehydratase large subunit: Daud_0356, Daud_1036.
* 2-(5'-Methylthio)pentylmalic acid <=> 3-(5'-Methylthio)pentylmalic acid (R08634, EC 4.2.1.170). Catalysed by 3-isopropylmalate/(R)-2-methylmalate dehydratase large subunit: Daud_0356, Daud_1036.
* 2-(6'-Methylthio)hexylmalic acid <=> 3-(6'-Methylthio)hexylmalic acid (R08641, EC 4.2.1.170). Catalysed by 3-isopropylmalate/(R)-2-methylmalate dehydratase large subunit: Daud_0356, Daud_1036.
* 2-(7'-Methylthio)heptylmalic acid <=> 3-(7'-Methylthio)heptylmalic acid (R08645, EC 4.2.1.170). Catalysed by 3-isopropylmalate/(R)-2-methylmalate dehydratase large subunit: Daud_0356, Daud_1036.

Modules complete in this genome:
* Valine/isoleucine biosynthesis, pyruvate => valine / 2-oxobutanoate => isoleucine (M00019)
* Ornithine biosynthesis, glutamate => ornithine (M00028)
* Leucine biosynthesis, 2-oxoisovalerate => 2-oxoisocaproate (M00432)
* Pyruvate oxidation, pyruvate => acetyl-CoA (M00307)
